Reactions with no subsystem in Streptomyces coelicolor A3(2) (part 23 of 31)
Subsystem of EcscoGEM (Sco-GEM), a genome-scale metabolic model of Streptomyces coelicolor A3(2). It holds 6938 reactions and 1437 genes.

4313. 3-oxoacyl-[acyl-carrier-protein] reductase (ante-iso-C7:0) (reversible) (No10)
   3.9683e-05 prot_Q9X7T4 + pmet_3OARai70_REV → 3-Oxoante-isoheptanoyl-[acyl-carrier protein] + H+ + NADPH  (cytoplasm)
   Genes: SCO7266

4314. 3-oxoacyl-[acyl-carrier-protein] reductase (ante-iso-C7:0) (No2)
   3.9683e-05 prot_Q9K3Y8 + pmet_3OARai70 → (R)-3-Hydroxyante-isoheptanoyl-[acyl-carrier protein] + NADP+  (cytoplasm)
   Genes: SCO1345

4315. 3-oxoacyl-[acyl-carrier-protein] reductase (ante-iso-C7:0) (No3)
   3.9683e-05 prot_Q9K3Y7 + pmet_3OARai70 → (R)-3-Hydroxyante-isoheptanoyl-[acyl-carrier protein] + NADP+  (cytoplasm)
   Genes: SCO1346

4316. 3-oxoacyl-[acyl-carrier-protein] reductase (ante-iso-C7:0) (No4)
   3.9683e-05 prot_Q9S274 + pmet_3OARai70 → (R)-3-Hydroxyante-isoheptanoyl-[acyl-carrier protein] + NADP+  (cytoplasm)
   Genes: SCO1815

4317. 3-oxoacyl-[acyl-carrier-protein] reductase (ante-iso-C7:0) (No5)
   3.9683e-05 prot_Q9RJ37 + pmet_3OARai70 → (R)-3-Hydroxyante-isoheptanoyl-[acyl-carrier protein] + NADP+  (cytoplasm)
   Genes: SCO1831

4318. 3-oxoacyl-[acyl-carrier-protein] reductase (ante-iso-C7:0) (No6)
   3.9683e-05 prot_Q9X858 + pmet_3OARai70 → (R)-3-Hydroxyante-isoheptanoyl-[acyl-carrier protein] + NADP+  (cytoplasm)
   Genes: SCO3502

4319. 3-oxoacyl-[acyl-carrier-protein] reductase (ante-iso-C7:0) (No7)
   3.9683e-05 prot_Q9L0U3 + pmet_3OARai70 → (R)-3-Hydroxyante-isoheptanoyl-[acyl-carrier protein] + NADP+  (cytoplasm)
   Genes: SCO4501

4320. 3-oxoacyl-[acyl-carrier-protein] reductase (ante-iso-C7:0) (No8)
   3.9683e-05 prot_Q9L0G1 + pmet_3OARai70 → (R)-3-Hydroxyante-isoheptanoyl-[acyl-carrier protein] + NADP+  (cytoplasm)
   Genes: SCO4681

4321. 3-oxoacyl-[acyl-carrier-protein] reductase (ante-iso-C7:0) (No9)
   3.9683e-05 prot_Q9RKS8 + pmet_3OARai70 → (R)-3-Hydroxyante-isoheptanoyl-[acyl-carrier protein] + NADP+  (cytoplasm)
   Genes: SCO6264

4322. 3-oxoacyl-[acyl-carrier-protein] reductase (ante-iso-C7:0) (No10)
   3.9683e-05 prot_Q9X7T4 + pmet_3OARai70 → (R)-3-Hydroxyante-isoheptanoyl-[acyl-carrier protein] + NADP+  (cytoplasm)
   Genes: SCO7266

4323. 3-oxoacyl-[acyl-carrier-protein] synthase (ante-iso-C7:0) (No2)
   0.0059102 prot_Q9RDP7 + pmet_3OASai70 → 3-Oxoante-isoheptanoyl-[acyl-carrier protein] + acyl carrier protein + CO2  (cytoplasm)
   Genes: SCO2390

4324. 3-oxoacyl-[acyl-carrier-protein] synthase (ante-iso-C7:0) (No3)
   0.0059102 prot_Q9K3H4 + pmet_3OASai70 → 3-Oxoante-isoheptanoyl-[acyl-carrier protein] + acyl carrier protein + CO2  (cytoplasm)
   Genes: SCO1266

4325. 3-oxoacyl-[acyl-carrier-protein] synthase (ante-iso-C7:0) (No4)
   0.000819807 prot_Q9Z4Y3 + pmet_3OASai70 → 3-Oxoante-isoheptanoyl-[acyl-carrier protein] + acyl carrier protein + CO2  (cytoplasm)
   Genes: SCO3248

4326. 2-Methyl-butanoyl-CoA-ACP transacylase (reversible) (arm)
   Ante-isovaleryl-ACP (ante-iso-C5:0ACP) + CoA → pmet_2MBCOATA_REV  (cytoplasm)
   Genes: (SCO1271 and SCO2389) or (SCO1271 and SCO0549) or (SCO1271 and SCO1267) or (SCO1271 and SCO1272) or (SCO2388 and SCO2389) or (SCO2388 and SCO0549) or (SCO2388 and SCO1267) or (SCO2388 and SCO1272) or (SCO6564 and SCO2389) or (SCO6564 and SCO0549) or (SCO6564 and SCO1267) or (SCO6564 and SCO1272)

4327. 2-Methyl-butanoyl-CoA-ACP transacylase (reversible) (No1)
   9.9206e-06 prot_Q7AKN8 + 9.9206e-06 prot_Q9K3G9 + pmet_2MBCOATA_REV → 2-Methylbutanoyl-CoA + acyl carrier protein  (cytoplasm)
   Genes: SCO1271 and SCO2389

4328. 2-Methyl-butanoyl-CoA-ACP transacylase (reversible) (No2)
   9.9206e-06 prot_Q9K3G9 + 9.9206e-06 prot_Q9RK61 + pmet_2MBCOATA_REV → 2-Methylbutanoyl-CoA + acyl carrier protein  (cytoplasm)
   Genes: SCO1271 and SCO0549

4329. 2-Methyl-butanoyl-CoA-ACP transacylase (reversible) (No3)
   9.9206e-06 prot_Q9K3G9 + 9.9206e-06 prot_Q9K3H3 + pmet_2MBCOATA_REV → 2-Methylbutanoyl-CoA + acyl carrier protein  (cytoplasm)
   Genes: SCO1271 and SCO1267

4330. 2-Methyl-butanoyl-CoA-ACP transacylase (reversible) (No4)
   9.9206e-06 prot_Q9K3G9 + 9.9206e-06 prot_Q9K3G8 + pmet_2MBCOATA_REV → 2-Methylbutanoyl-CoA + acyl carrier protein  (cytoplasm)
   Genes: SCO1271 and SCO1272

4331. 2-Methyl-butanoyl-CoA-ACP transacylase (reversible) (No5)
   9.9206e-06 prot_Q7AKN8 + 9.9206e-06 prot_P72392 + pmet_2MBCOATA_REV → 2-Methylbutanoyl-CoA + acyl carrier protein  (cytoplasm)
   Genes: SCO2388 and SCO2389

4332. 2-Methyl-butanoyl-CoA-ACP transacylase (reversible) (No6)
   9.9206e-06 prot_Q9RK61 + 9.9206e-06 prot_P72392 + pmet_2MBCOATA_REV → 2-Methylbutanoyl-CoA + acyl carrier protein  (cytoplasm)
   Genes: SCO2388 and SCO0549

4333. 2-Methyl-butanoyl-CoA-ACP transacylase (reversible) (No7)
   9.9206e-06 prot_Q9K3H3 + 9.9206e-06 prot_P72392 + pmet_2MBCOATA_REV → 2-Methylbutanoyl-CoA + acyl carrier protein  (cytoplasm)
   Genes: SCO2388 and SCO1267

4334. 2-Methyl-butanoyl-CoA-ACP transacylase (reversible) (No8)
   9.9206e-06 prot_Q9K3G8 + 9.9206e-06 prot_P72392 + pmet_2MBCOATA_REV → 2-Methylbutanoyl-CoA + acyl carrier protein  (cytoplasm)
   Genes: SCO2388 and SCO1272

4335. 2-Methyl-butanoyl-CoA-ACP transacylase (reversible) (No9)
   9.9206e-06 prot_Q7AKN8 + 9.9206e-06 prot_Q9ZBV4 + pmet_2MBCOATA_REV → 2-Methylbutanoyl-CoA + acyl carrier protein  (cytoplasm)
   Genes: SCO6564 and SCO2389

4336. 2-Methyl-butanoyl-CoA-ACP transacylase (reversible) (No10)
   9.9206e-06 prot_Q9RK61 + 9.9206e-06 prot_Q9ZBV4 + pmet_2MBCOATA_REV → 2-Methylbutanoyl-CoA + acyl carrier protein  (cytoplasm)
   Genes: SCO6564 and SCO0549

4337. 2-Methyl-butanoyl-CoA-ACP transacylase (reversible) (No11)
   9.9206e-06 prot_Q9K3H3 + 9.9206e-06 prot_Q9ZBV4 + pmet_2MBCOATA_REV → 2-Methylbutanoyl-CoA + acyl carrier protein  (cytoplasm)
   Genes: SCO6564 and SCO1267

4338. 2-Methyl-butanoyl-CoA-ACP transacylase (reversible) (No12)
   9.9206e-06 prot_Q9K3G8 + 9.9206e-06 prot_Q9ZBV4 + pmet_2MBCOATA_REV → 2-Methylbutanoyl-CoA + acyl carrier protein  (cytoplasm)
   Genes: SCO6564 and SCO1272

4339. 2-Methyl-butanoyl-CoA-ACP transacylase (No2)
   pmet_2MBCOATA + 9.9206e-06 prot_Q9K3G9 + 9.9206e-06 prot_Q9RK61 → Ante-isovaleryl-ACP (ante-iso-C5:0ACP) + CoA  (cytoplasm)
   Genes: SCO1271 and SCO0549

4340. 2-Methyl-butanoyl-CoA-ACP transacylase (No3)
   pmet_2MBCOATA + 9.9206e-06 prot_Q9K3G9 + 9.9206e-06 prot_Q9K3H3 → Ante-isovaleryl-ACP (ante-iso-C5:0ACP) + CoA  (cytoplasm)
   Genes: SCO1271 and SCO1267

4341. 2-Methyl-butanoyl-CoA-ACP transacylase (No4)
   pmet_2MBCOATA + 9.9206e-06 prot_Q9K3G9 + 9.9206e-06 prot_Q9K3G8 → Ante-isovaleryl-ACP (ante-iso-C5:0ACP) + CoA  (cytoplasm)
   Genes: SCO1271 and SCO1272

4342. 2-Methyl-butanoyl-CoA-ACP transacylase (No5)
   pmet_2MBCOATA + 9.9206e-06 prot_Q7AKN8 + 9.9206e-06 prot_P72392 → Ante-isovaleryl-ACP (ante-iso-C5:0ACP) + CoA  (cytoplasm)
   Genes: SCO2388 and SCO2389

4343. 2-Methyl-butanoyl-CoA-ACP transacylase (No6)
   pmet_2MBCOATA + 9.9206e-06 prot_Q9RK61 + 9.9206e-06 prot_P72392 → Ante-isovaleryl-ACP (ante-iso-C5:0ACP) + CoA  (cytoplasm)
   Genes: SCO2388 and SCO0549

4344. 2-Methyl-butanoyl-CoA-ACP transacylase (No7)
   pmet_2MBCOATA + 9.9206e-06 prot_Q9K3H3 + 9.9206e-06 prot_P72392 → Ante-isovaleryl-ACP (ante-iso-C5:0ACP) + CoA  (cytoplasm)
   Genes: SCO2388 and SCO1267

4345. 2-Methyl-butanoyl-CoA-ACP transacylase (No8)
   pmet_2MBCOATA + 9.9206e-06 prot_Q9K3G8 + 9.9206e-06 prot_P72392 → Ante-isovaleryl-ACP (ante-iso-C5:0ACP) + CoA  (cytoplasm)
   Genes: SCO2388 and SCO1272

4346. 2-Methyl-butanoyl-CoA-ACP transacylase (No9)
   pmet_2MBCOATA + 9.9206e-06 prot_Q7AKN8 + 9.9206e-06 prot_Q9ZBV4 → Ante-isovaleryl-ACP (ante-iso-C5:0ACP) + CoA  (cytoplasm)
   Genes: SCO6564 and SCO2389

4347. 2-Methyl-butanoyl-CoA-ACP transacylase (No10)
   pmet_2MBCOATA + 9.9206e-06 prot_Q9RK61 + 9.9206e-06 prot_Q9ZBV4 → Ante-isovaleryl-ACP (ante-iso-C5:0ACP) + CoA  (cytoplasm)
   Genes: SCO6564 and SCO0549

4348. 2-Methyl-butanoyl-CoA-ACP transacylase (No11)
   pmet_2MBCOATA + 9.9206e-06 prot_Q9K3H3 + 9.9206e-06 prot_Q9ZBV4 → Ante-isovaleryl-ACP (ante-iso-C5:0ACP) + CoA  (cytoplasm)
   Genes: SCO6564 and SCO1267

4349. 2-Methyl-butanoyl-CoA-ACP transacylase (No12)
   pmet_2MBCOATA + 9.9206e-06 prot_Q9K3G8 + 9.9206e-06 prot_Q9ZBV4 → Ante-isovaleryl-ACP (ante-iso-C5:0ACP) + CoA  (cytoplasm)
   Genes: SCO6564 and SCO1272

4350. ethylmalonyl-CoA epimerase (No1)
   (2S)-ethylmalonyl-CoA + 1.1574e-06 prot_Q9L2C2 → (2R)-ethylmalonyl-CoA  (cytoplasm)
   Genes: SCO5398

4351. (2R)-ethylmalonyl-CoA CoA-carbonylmutase (No1)
   (2R)-ethylmalonyl-CoA + 0.0021786 prot_Q9ZBK2 → (2S)-methylsuccinyl-CoA  (cytoplasm)
   Genes: SCO6472

4352. (2R)-ethylmalonyl-CoA CoA-carbonylmutase (reversible) (No1)
   (2S)-methylsuccinyl-CoA + 0.0021786 prot_Q9ZBK2 → (2R)-ethylmalonyl-CoA  (cytoplasm)
   Genes: SCO6472

4353. ethylmalonyl-CoA epimerase (reversible) (No1)
   (2R)-ethylmalonyl-CoA + 1.1574e-06 prot_Q9L2C2 → (2S)-ethylmalonyl-CoA  (cytoplasm)
   Genes: SCO5398

4354. 2-Oxoadipate:lipoamde 2-oxidoreductase(decarboxylating and acceptor-succinylating) (No2)
   pmet_2OXOADOX + 2.572e-06 prot_Q9FBR4 + 2.572e-06 prot_Q9S2Q5 + 2.572e-06 prot_Q9S2Q6 → CO2 + Glutaryl-CoA + NADH  (cytoplasm)
   Genes: SCO5281 and SCO2181 and SCO2180

4355. 2-Oxoadipate:lipoamde 2-oxidoreductase(decarboxylating and acceptor-succinylating) (No3)
   pmet_2OXOADOX + 5.3112e-05 prot_Q9FBR4 + 5.3112e-05 prot_Q9S2Q5 + 5.3112e-05 prot_Q9EWF0 → CO2 + Glutaryl-CoA + NADH  (cytoplasm)
   Genes: SCO5281 and SCO2181 and SCO4919

4356. 2-Oxoadipate:lipoamde 2-oxidoreductase(decarboxylating and acceptor-succinylating) (No4)
   pmet_2OXOADOX + 5.3112e-05 prot_Q9FBR4 + 5.3112e-05 prot_Q9RD26 + 5.3112e-05 prot_Q9FC63 → CO2 + Glutaryl-CoA + NADH  (cytoplasm)
   Genes: SCO5281 and SCO7123 and SCO0884

4357. 2-Oxoadipate:lipoamde 2-oxidoreductase(decarboxylating and acceptor-succinylating) (No5)
   pmet_2OXOADOX + 2.572e-06 prot_Q9FBR4 + 2.572e-06 prot_Q9S2Q6 + 2.572e-06 prot_Q9FC63 → CO2 + Glutaryl-CoA + NADH  (cytoplasm)
   Genes: SCO5281 and SCO7123 and SCO2180

4358. 2-Oxoadipate:lipoamde 2-oxidoreductase(decarboxylating and acceptor-succinylating) (No6)
   pmet_2OXOADOX + 5.3112e-05 prot_Q9FBR4 + 5.3112e-05 prot_Q9EWF0 + 5.3112e-05 prot_Q9FC63 → CO2 + Glutaryl-CoA + NADH  (cytoplasm)
   Genes: SCO5281 and SCO7123 and SCO4919

4359. alpha-aminoadipate aminotransferase;L-2-aminoadipate aminotransferase;2-aminoadipate-2-oxoglutarate aminotransferase (No2)
   pmet_AATA + 0.00019425 prot_Q9RKX6 → 2-Oxoadipate + L-Glutamate  (cytoplasm)
   Genes: SCO1417

4360. N-acetylglutamate synthase (No2)
   pmet_ACGS + 0.0012626 prot_Q9X8N2 → N-Acetyl-L-glutamate + CoA + H+  (cytoplasm)
   Genes: SCO3376

4361. carboxybiotin-carboxyl-carrier-protein:acetyl-CoA carboxytransferase (reversible) (No2)
   9.2285e-06 prot_Q9L0A1 + 9.2285e-06 prot_Q9EWV4 + pmet_ACCOAC_1_REV → Acetyl-CoA + Carboxybiotin-carboxyl-carrier protein  (cytoplasm)
   Genes: SCO2445 and SCO4921

4362. carboxybiotin-carboxyl-carrier-protein:acetyl-CoA carboxytransferase (reversible) (No3)
   9.2285e-06 prot_Q9L076 + 9.2285e-06 prot_O86517 + 9.2285e-06 prot_O86518 + pmet_ACCOAC_1_REV → Acetyl-CoA + Carboxybiotin-carboxyl-carrier protein  (cytoplasm)
   Genes: SCO2445 and SCO6271

4363. carboxybiotin-carboxyl-carrier-protein:acetyl-CoA carboxytransferase (reversible) (No4)
   9.2285e-06 prot_Q9EWV4 + 9.2285e-06 prot_O86517 + 9.2285e-06 prot_O86518 + pmet_ACCOAC_1_REV → Acetyl-CoA + Carboxybiotin-carboxyl-carrier protein  (cytoplasm)
   Genes: SCO5535 and SCO5536 and SCO2777

4364. carboxybiotin-carboxyl-carrier-protein:acetyl-CoA carboxytransferase (No2)
   9.2285e-06 prot_Q9L0A1 + 9.2285e-06 prot_Q9EWV4 + pmet_ACCOAC_1 → Holo-[carboxylase] + Malonyl-CoA  (cytoplasm)
   Genes: SCO2445 and SCO4921

4365. carboxybiotin-carboxyl-carrier-protein:acetyl-CoA carboxytransferase (No3)
   9.2285e-06 prot_Q9L076 + 9.2285e-06 prot_O86517 + 9.2285e-06 prot_O86518 + pmet_ACCOAC_1 → Holo-[carboxylase] + Malonyl-CoA  (cytoplasm)
   Genes: SCO2445 and SCO6271

4366. carboxybiotin-carboxyl-carrier-protein:acetyl-CoA carboxytransferase (No4)
   9.2285e-06 prot_Q9EWV4 + 9.2285e-06 prot_O86517 + 9.2285e-06 prot_O86518 + pmet_ACCOAC_1 → Holo-[carboxylase] + Malonyl-CoA  (cytoplasm)
   Genes: SCO5535 and SCO5536 and SCO2777

4367. acyl-CoA dehydrogenase (decanoyl-CoA) (arm)
   Decanoyl-CoA (n-C10:0CoA) + FAD → pmet_ACOAD4f  (cytoplasm)
   Genes: SCO1690 or SCO2774 or SCO6787

4368. acyl-CoA dehydrogenase (decanoyl-CoA) (No1)
   7.7809e-06 prot_Q9S262 + pmet_ACOAD4f → trans-Dec-2-enoyl-CoA + FADH2  (cytoplasm)
   Genes: SCO1690

4369. 3-hydroxyacyl-CoA dehydratase (3-hydroxydecanoyl-CoA) (reversible) (arm)
   trans-Dec-2-enoyl-CoA + H2O → pmet_ECOAH4_REV  (cytoplasm)
   Genes: SCO6732 or SCO4384

4370. 3-hydroxyacyl-CoA dehydratase (3-hydroxydecanoyl-CoA) (reversible) (No1)
   1.462e-05 prot_Q9X7N8 + pmet_ECOAH4_REV → (S)-3-Hydroxydecanoyl-CoA  (cytoplasm)
   Genes: SCO6732

4371. 3-hydroxyacyl-CoA dehydrogenase (3-oxodecanoyl-CoA) (reversible) (arm)
   (S)-3-Hydroxydecanoyl-CoA + NAD+ → pmet_HACD4_REV  (cytoplasm)
   Genes: SCO6732 or SCO0984

4372. 3-hydroxyacyl-CoA dehydrogenase (3-oxodecanoyl-CoA) (reversible) (No1)
   1.462e-05 prot_Q9X7N8 + pmet_HACD4_REV → 3-Oxodecanoyl-CoA + H+ + NADH  (cytoplasm)
   Genes: SCO6732

4373. acetyl-CoA C-acyltransferase (octanoyl-CoA) (r) (reversible) (arm)
   3-Oxodecanoyl-CoA + CoA → pmet_ACACT4r_REV  (cytoplasm)
   Genes: SCO1324 or SCO6027 or SCO6701 or SCO6967

4374. acetyl-CoA C-acyltransferase (octanoyl-CoA) (r) (reversible) (No1)
   1.8769e-05 prot_Q9K409 + pmet_ACACT4r_REV → Acetyl-CoA + Octanoyl-CoA (n-C8:0CoA)  (cytoplasm)
   Genes: SCO1324

4375. acyl-CoA dehydrogenase (octanoyl-CoA) (arm)
   FAD + Octanoyl-CoA (n-C8:0CoA) → pmet_ACOAD3f  (cytoplasm)
   Genes: SCO1690 or SCO2774 or SCO6787

4376. acyl-CoA dehydrogenase (octanoyl-CoA) (No1)
   7.7809e-06 prot_Q9S262 + pmet_ACOAD3f → FADH2 + trans-Oct-2-enoyl-CoA  (cytoplasm)
   Genes: SCO1690

4377. 3-hydroxyacyl-CoA dehydratase (3-hydroxyoctanoyl-CoA) (reversible) (arm)
   H2O + trans-Oct-2-enoyl-CoA → pmet_ECOAH3_REV  (cytoplasm)
   Genes: SCO6732 or SCO4384

4378. 3-hydroxyacyl-CoA dehydratase (3-hydroxyoctanoyl-CoA) (reversible) (No1)
   1.462e-05 prot_Q9X7N8 + pmet_ECOAH3_REV → (S)-3-Hydroxyoctanoyl-CoA  (cytoplasm)
   Genes: SCO6732

4379. 3-hydroxyacyl-CoA dehydrogenase (3-oxooctanoyl-CoA) (reversible) (arm)
   (S)-3-Hydroxyoctanoyl-CoA + NAD+ → pmet_HACD3_REV  (cytoplasm)
   Genes: SCO6732 or SCO0984

4380. 3-hydroxyacyl-CoA dehydrogenase (3-oxooctanoyl-CoA) (reversible) (No1)
   1.462e-05 prot_Q9X7N8 + pmet_HACD3_REV → 3-Oxooctanoyl-CoA + H+ + NADH  (cytoplasm)
   Genes: SCO6732

4381. acetyl-CoA C-acyltransferase (hexanoyl-CoA) (r) (reversible) (arm)
   3-Oxooctanoyl-CoA + CoA → pmet_ACACT3r_REV  (cytoplasm)
   Genes: SCO1324 or SCO6027 or SCO6701 or SCO6967

4382. acetyl-CoA C-acyltransferase (hexanoyl-CoA) (r) (reversible) (No1)
   1.8769e-05 prot_Q9K409 + pmet_ACACT3r_REV → Acetyl-CoA + Hexanoyl-CoA (n-C6:0CoA)  (cytoplasm)
   Genes: SCO1324

4383. acetyl-CoA C-acyltransferase (hexanoyl-CoA) (r) (reversible) (No2)
   1.8769e-05 prot_O69857 + pmet_ACACT3r_REV → Acetyl-CoA + Hexanoyl-CoA (n-C6:0CoA)  (cytoplasm)
   Genes: SCO6027

4384. acetyl-CoA C-acyltransferase (hexanoyl-CoA) (r) (reversible) (No3)
   1.8769e-05 prot_Q9XAM9 + pmet_ACACT3r_REV → Acetyl-CoA + Hexanoyl-CoA (n-C6:0CoA)  (cytoplasm)
   Genes: SCO6701

4385. acetyl-CoA C-acyltransferase (hexanoyl-CoA) (r) (reversible) (No4)
   1.8769e-05 prot_Q9KZC2 + pmet_ACACT3r_REV → Acetyl-CoA + Hexanoyl-CoA (n-C6:0CoA)  (cytoplasm)
   Genes: SCO6967

4386. 3-hydroxyacyl-CoA dehydrogenase (3-oxooctanoyl-CoA) (reversible) (No2)
   1.7024e-07 prot_Q93J60 + pmet_HACD3_REV → 3-Oxooctanoyl-CoA + H+ + NADH  (cytoplasm)
   Genes: SCO0984

4387. 3-hydroxyacyl-CoA dehydratase (3-hydroxyoctanoyl-CoA) (reversible) (No2)
   1.462e-05 prot_Q9K3W0 + pmet_ECOAH3_REV → (S)-3-Hydroxyoctanoyl-CoA  (cytoplasm)
   Genes: SCO4384

4388. acyl-CoA dehydrogenase (octanoyl-CoA) (No2)
   7.7809e-06 prot_Q9L079 + pmet_ACOAD3f → FADH2 + trans-Oct-2-enoyl-CoA  (cytoplasm)
   Genes: SCO2774

4389. acyl-CoA dehydrogenase (octanoyl-CoA) (No3)
   7.7809e-06 prot_Q9X7Y2 + pmet_ACOAD3f → FADH2 + trans-Oct-2-enoyl-CoA  (cytoplasm)
   Genes: SCO6787

4390. fatty-acid-CoA thioesterase (octanoate) (arm)
   H2O + Octanoyl-CoA (n-C8:0CoA) → pmet_FACOAE80  (cytoplasm)
   Genes: SCO1153 or SCO2773

4391. fatty-acid-CoA thioesterase (octanoate) (No1)
   3.7037e-05 prot_Q9KZJ2 + pmet_FACOAE80 → CoA + H+ + octanoate (n-C8:0)  (cytoplasm)
   Genes: SCO1153

4392. fatty-acid-CoA ligase (octanoate) (arm)
   ATP + CoA + octanoate (n-C8:0) → pmet_FACOAL80  (cytoplasm)
   Genes: SCO6196 or SCO6195 or SCO2131 or SCO2444 or SCO2561 or SCO2720 or SCO3436 or SCO4006 or SCO5983 or SCO6552 or SCO6968 or SCO7244 or SCO4503 or SCO6790

4393. fatty-acid-CoA ligase (octanoate) (No1)
   2.7612e-06 prot_Q9Z5A6 + pmet_FACOAL80 → AMP + Octanoyl-CoA (n-C8:0CoA) + Diphosphate  (cytoplasm)
   Genes: SCO6196

4394. fatty-acid-CoA ligase (octanoate) (No2)
   2.7612e-06 prot_Q9Z5A7 + pmet_FACOAL80 → AMP + Octanoyl-CoA (n-C8:0CoA) + Diphosphate  (cytoplasm)
   Genes: SCO6195

4395. fatty-acid-CoA ligase (octanoate) (No3)
   0.0095785 prot_Q9X7Z0 + pmet_FACOAL80 → AMP + Octanoyl-CoA (n-C8:0CoA) + Diphosphate  (cytoplasm)
   Genes: SCO2131

4396. fatty-acid-CoA ligase (octanoate) (No4)
   2.7612e-06 prot_Q9L0A2 + pmet_FACOAL80 → AMP + Octanoyl-CoA (n-C8:0CoA) + Diphosphate  (cytoplasm)
   Genes: SCO2444

4397. fatty-acid-CoA ligase (octanoate) (No5)
   0.0095785 prot_Q9RDD0 + pmet_FACOAL80 → AMP + Octanoyl-CoA (n-C8:0CoA) + Diphosphate  (cytoplasm)
   Genes: SCO2561

4398. fatty-acid-CoA ligase (octanoate) (No6)
   0.0095785 prot_Q9L1J6 + pmet_FACOAL80 → AMP + Octanoyl-CoA (n-C8:0CoA) + Diphosphate  (cytoplasm)
   Genes: SCO2720

4399. fatty-acid-CoA ligase (octanoate) (No7)
   2.7612e-06 prot_Q9X8B6 + pmet_FACOAL80 → AMP + Octanoyl-CoA (n-C8:0CoA) + Diphosphate  (cytoplasm)
   Genes: SCO3436

4400. fatty-acid-CoA ligase (octanoate) (No8)
   2.7612e-06 prot_Q9ADP9 + pmet_FACOAL80 → AMP + Octanoyl-CoA (n-C8:0CoA) + Diphosphate  (cytoplasm)
   Genes: SCO4006

4401. fatty-acid-CoA ligase (octanoate) (No9)
   1.0404e-06 prot_Q93JE4 + pmet_FACOAL80 → AMP + Octanoyl-CoA (n-C8:0CoA) + Diphosphate  (cytoplasm)
   Genes: SCO5983

4402. fatty-acid-CoA ligase (octanoate) (No10)
   0.0095785 prot_Q9ZBW6 + pmet_FACOAL80 → AMP + Octanoyl-CoA (n-C8:0CoA) + Diphosphate  (cytoplasm)
   Genes: SCO6552

4403. fatty-acid-CoA ligase (octanoate) (No11)
   0.0095785 prot_Q9KZC1 + pmet_FACOAL80 → AMP + Octanoyl-CoA (n-C8:0CoA) + Diphosphate  (cytoplasm)
   Genes: SCO6968

4404. fatty-acid-CoA ligase (octanoate) (No12)
   2.7612e-06 prot_Q9K4I1 + pmet_FACOAL80 → AMP + Octanoyl-CoA (n-C8:0CoA) + Diphosphate  (cytoplasm)
   Genes: SCO7244

4405. fatty-acid-CoA ligase (octanoate) (No13)
   0.0095785 prot_Q9L0U1 + pmet_FACOAL80 → AMP + Octanoyl-CoA (n-C8:0CoA) + Diphosphate  (cytoplasm)
   Genes: SCO4503

4406. fatty-acid-CoA ligase (octanoate) (No14)
   0.0095785 prot_Q9X7Y5 + pmet_FACOAL80 → AMP + Octanoyl-CoA (n-C8:0CoA) + Diphosphate  (cytoplasm)
   Genes: SCO6790

4407. Octanoate non-lipoylated apo domain ligase (No1)
   ATP + H+ + octanoate (n-C8:0) + 0.0020886 prot_O69817 → AMP + Protein N6-(octanoyl)lysine + Diphosphate  (cytoplasm)
   Genes: SCO6423

4408. fatty-acid-CoA thioesterase (octanoate) (No2)
   3.7037e-05 prot_Q9L080 + pmet_FACOAE80 → CoA + H+ + octanoate (n-C8:0)  (cytoplasm)
   Genes: SCO2773

4409. acetyl-CoA C-acyltransferase (octanoyl-CoA) (r) (reversible) (No2)
   1.8769e-05 prot_O69857 + pmet_ACACT4r_REV → Acetyl-CoA + Octanoyl-CoA (n-C8:0CoA)  (cytoplasm)
   Genes: SCO6027

4410. acetyl-CoA C-acyltransferase (octanoyl-CoA) (r) (reversible) (No3)
   1.8769e-05 prot_Q9XAM9 + pmet_ACACT4r_REV → Acetyl-CoA + Octanoyl-CoA (n-C8:0CoA)  (cytoplasm)
   Genes: SCO6701

4411. acetyl-CoA C-acyltransferase (octanoyl-CoA) (r) (reversible) (No4)
   1.8769e-05 prot_Q9KZC2 + pmet_ACACT4r_REV → Acetyl-CoA + Octanoyl-CoA (n-C8:0CoA)  (cytoplasm)
   Genes: SCO6967

4412. 3-hydroxyacyl-CoA dehydrogenase (3-oxodecanoyl-CoA) (reversible) (No2)
   1.7024e-07 prot_Q93J60 + pmet_HACD4_REV → 3-Oxodecanoyl-CoA + H+ + NADH  (cytoplasm)
   Genes: SCO0984

4413. 3-hydroxyacyl-CoA dehydratase (3-hydroxydecanoyl-CoA) (reversible) (No2)
   1.462e-05 prot_Q9K3W0 + pmet_ECOAH4_REV → (S)-3-Hydroxydecanoyl-CoA  (cytoplasm)
   Genes: SCO4384

4414. acyl-CoA dehydrogenase (decanoyl-CoA) (No2)
   7.7809e-06 prot_Q9L079 + pmet_ACOAD4f → trans-Dec-2-enoyl-CoA + FADH2  (cytoplasm)
   Genes: SCO2774

4415. acyl-CoA dehydrogenase (decanoyl-CoA) (No3)
   7.7809e-06 prot_Q9X7Y2 + pmet_ACOAD4f → trans-Dec-2-enoyl-CoA + FADH2  (cytoplasm)
   Genes: SCO6787

4416. fatty-acid-CoA thioesterase (decanoate) (arm)
   Decanoyl-CoA (n-C10:0CoA) + H2O → pmet_FACOAE100  (cytoplasm)
   Genes: SCO1153 or SCO2773

4417. fatty-acid-CoA thioesterase (decanoate) (No1)
   pmet_FACOAE100 + 3.7037e-05 prot_Q9KZJ2 → CoA + Decanoate (n-C10:0) + H+  (cytoplasm)
   Genes: SCO1153

4418. fatty-acid-CoA ligase (decanoate) (arm)
   ATP + CoA + Decanoate (n-C10:0) → pmet_FACOAL100  (cytoplasm)
   Genes: SCO6196 or SCO6195 or SCO2131 or SCO2444 or SCO2561 or SCO2720 or SCO3436 or SCO4006 or SCO5983 or SCO6552 or SCO6968 or SCO7244 or SCO4503 or SCO6790

4419. fatty-acid-CoA ligase (decanoate) (No1)
   pmet_FACOAL100 + 2.7612e-06 prot_Q9Z5A6 → AMP + Decanoyl-CoA (n-C10:0CoA) + Diphosphate  (cytoplasm)
   Genes: SCO6196

4420. fatty-acid-CoA ligase (decanoate) (No2)
   2.7612e-06 prot_Q9Z5A7 + pmet_FACOAL100 → AMP + Decanoyl-CoA (n-C10:0CoA) + Diphosphate  (cytoplasm)
   Genes: SCO6195

4421. fatty-acid-CoA ligase (decanoate) (No3)
   pmet_FACOAL100 + 0.0095785 prot_Q9X7Z0 → AMP + Decanoyl-CoA (n-C10:0CoA) + Diphosphate  (cytoplasm)
   Genes: SCO2131

4422. fatty-acid-CoA ligase (decanoate) (No4)
   pmet_FACOAL100 + 2.7612e-06 prot_Q9L0A2 → AMP + Decanoyl-CoA (n-C10:0CoA) + Diphosphate  (cytoplasm)
   Genes: SCO2444

4423. fatty-acid-CoA ligase (decanoate) (No5)
   pmet_FACOAL100 + 0.0095785 prot_Q9RDD0 → AMP + Decanoyl-CoA (n-C10:0CoA) + Diphosphate  (cytoplasm)
   Genes: SCO2561

4424. fatty-acid-CoA ligase (decanoate) (No6)
   pmet_FACOAL100 + 0.0095785 prot_Q9L1J6 → AMP + Decanoyl-CoA (n-C10:0CoA) + Diphosphate  (cytoplasm)
   Genes: SCO2720

4425. fatty-acid-CoA ligase (decanoate) (No7)
   pmet_FACOAL100 + 2.7612e-06 prot_Q9X8B6 → AMP + Decanoyl-CoA (n-C10:0CoA) + Diphosphate  (cytoplasm)
   Genes: SCO3436

4426. fatty-acid-CoA ligase (decanoate) (No8)
   pmet_FACOAL100 + 2.7612e-06 prot_Q9ADP9 → AMP + Decanoyl-CoA (n-C10:0CoA) + Diphosphate  (cytoplasm)
   Genes: SCO4006

4427. fatty-acid-CoA ligase (decanoate) (No9)
   1.0404e-06 prot_Q93JE4 + pmet_FACOAL100 → AMP + Decanoyl-CoA (n-C10:0CoA) + Diphosphate  (cytoplasm)
   Genes: SCO5983

4428. fatty-acid-CoA ligase (decanoate) (No10)
   pmet_FACOAL100 + 0.0095785 prot_Q9ZBW6 → AMP + Decanoyl-CoA (n-C10:0CoA) + Diphosphate  (cytoplasm)
   Genes: SCO6552

4429. fatty-acid-CoA ligase (decanoate) (No11)
   pmet_FACOAL100 + 0.0095785 prot_Q9KZC1 → AMP + Decanoyl-CoA (n-C10:0CoA) + Diphosphate  (cytoplasm)
   Genes: SCO6968

4430. fatty-acid-CoA ligase (decanoate) (No12)
   pmet_FACOAL100 + 2.7612e-06 prot_Q9K4I1 → AMP + Decanoyl-CoA (n-C10:0CoA) + Diphosphate  (cytoplasm)
   Genes: SCO7244

4431. fatty-acid-CoA ligase (decanoate) (No13)
   pmet_FACOAL100 + 0.0095785 prot_Q9L0U1 → AMP + Decanoyl-CoA (n-C10:0CoA) + Diphosphate  (cytoplasm)
   Genes: SCO4503

4432. fatty-acid-CoA ligase (decanoate) (No14)
   pmet_FACOAL100 + 0.0095785 prot_Q9X7Y5 → AMP + Decanoyl-CoA (n-C10:0CoA) + Diphosphate  (cytoplasm)
   Genes: SCO6790

4433. fatty-acid-CoA thioesterase (decanoate) (No2)
   pmet_FACOAE100 + 3.7037e-05 prot_Q9L080 → CoA + Decanoate (n-C10:0) + H+  (cytoplasm)
   Genes: SCO2773

4434. acetyl-CoA C-acyltransferase (decanoyl-CoA) (r) (reversible) (No2)
   1.8769e-05 prot_O69857 + pmet_ACACT5r_REV → Acetyl-CoA + Decanoyl-CoA (n-C10:0CoA)  (cytoplasm)
   Genes: SCO6027

4435. acetyl-CoA C-acyltransferase (decanoyl-CoA) (r) (reversible) (No3)
   1.8769e-05 prot_Q9XAM9 + pmet_ACACT5r_REV → Acetyl-CoA + Decanoyl-CoA (n-C10:0CoA)  (cytoplasm)
   Genes: SCO6701

4436. acetyl-CoA C-acyltransferase (decanoyl-CoA) (r) (reversible) (No4)
   1.8769e-05 prot_Q9KZC2 + pmet_ACACT5r_REV → Acetyl-CoA + Decanoyl-CoA (n-C10:0CoA)  (cytoplasm)
   Genes: SCO6967

4437. 3-hydroxyacyl-CoA dehydrogenase (3-oxododecanoyl-CoA) (reversible) (No2)
   1.7024e-07 prot_Q93J60 + pmet_HACD5_REV → 3-Oxododecanoyl-CoA + H+ + NADH  (cytoplasm)
   Genes: SCO0984

4438. 3-hydroxyacyl-CoA dehydratase (3-hydroxydodecanoyl-CoA) (reversible) (No2)
   1.462e-05 prot_Q9K3W0 + pmet_ECOAH5_REV → (S)-3-Hydroxydodecanoyl-CoA  (cytoplasm)
   Genes: SCO4384

4439. acyl-CoA dehydrogenase (dodecanoyl-CoA) (No2)
   7.7809e-06 prot_Q9L079 + pmet_ACOAD5f → trans-Dodec-2-enoyl-CoA + FADH2  (cytoplasm)
   Genes: SCO2774

4440. acyl-CoA dehydrogenase (dodecanoyl-CoA) (No3)
   7.7809e-06 prot_Q9X7Y2 + pmet_ACOAD5f → trans-Dodec-2-enoyl-CoA + FADH2  (cytoplasm)
   Genes: SCO6787

4441. fatty-acid-CoA thioesterase (dodecanoate) (arm)
   Dodecanoyl-CoA (n-C12:0CoA) + H2O → pmet_FACOAE120  (cytoplasm)
   Genes: SCO1153 or SCO2773

4442. fatty-acid-CoA thioesterase (dodecanoate) (No1)
   3.7037e-05 prot_Q9KZJ2 + pmet_FACOAE120 → CoA + Dodecanoate (n-C12:0) + H+  (cytoplasm)
   Genes: SCO1153

4443. fatty-acid-CoA thioesterase (dodecanoate) (No2)
   3.7037e-05 prot_Q9L080 + pmet_FACOAE120 → CoA + Dodecanoate (n-C12:0) + H+  (cytoplasm)
   Genes: SCO2773

4444. fatty-acid-CoA ligase (dodecanoate) (No2)
   2.7612e-06 prot_Q9Z5A7 + pmet_FACOAL120 → AMP + Dodecanoyl-CoA (n-C12:0CoA) + Diphosphate  (cytoplasm)
   Genes: SCO6195

4445. fatty-acid-CoA ligase (dodecanoate) (No3)
   0.0095785 prot_Q9X7Z0 + pmet_FACOAL120 → AMP + Dodecanoyl-CoA (n-C12:0CoA) + Diphosphate  (cytoplasm)
   Genes: SCO2131

4446. fatty-acid-CoA ligase (dodecanoate) (No4)
   2.7612e-06 prot_Q9L0A2 + pmet_FACOAL120 → AMP + Dodecanoyl-CoA (n-C12:0CoA) + Diphosphate  (cytoplasm)
   Genes: SCO2444

4447. fatty-acid-CoA ligase (dodecanoate) (No5)
   0.0095785 prot_Q9RDD0 + pmet_FACOAL120 → AMP + Dodecanoyl-CoA (n-C12:0CoA) + Diphosphate  (cytoplasm)
   Genes: SCO2561

4448. fatty-acid-CoA ligase (dodecanoate) (No6)
   0.0095785 prot_Q9L1J6 + pmet_FACOAL120 → AMP + Dodecanoyl-CoA (n-C12:0CoA) + Diphosphate  (cytoplasm)
   Genes: SCO2720

4449. fatty-acid-CoA ligase (dodecanoate) (No7)
   2.7612e-06 prot_Q9X8B6 + pmet_FACOAL120 → AMP + Dodecanoyl-CoA (n-C12:0CoA) + Diphosphate  (cytoplasm)
   Genes: SCO3436

4450. fatty-acid-CoA ligase (dodecanoate) (No8)
   2.7612e-06 prot_Q9ADP9 + pmet_FACOAL120 → AMP + Dodecanoyl-CoA (n-C12:0CoA) + Diphosphate  (cytoplasm)
   Genes: SCO4006

4451. fatty-acid-CoA ligase (dodecanoate) (No9)
   1.0404e-06 prot_Q93JE4 + pmet_FACOAL120 → AMP + Dodecanoyl-CoA (n-C12:0CoA) + Diphosphate  (cytoplasm)
   Genes: SCO5983

4452. fatty-acid-CoA ligase (dodecanoate) (No10)
   0.0095785 prot_Q9ZBW6 + pmet_FACOAL120 → AMP + Dodecanoyl-CoA (n-C12:0CoA) + Diphosphate  (cytoplasm)
   Genes: SCO6552

4453. fatty-acid-CoA ligase (dodecanoate) (No11)
   0.0095785 prot_Q9KZC1 + pmet_FACOAL120 → AMP + Dodecanoyl-CoA (n-C12:0CoA) + Diphosphate  (cytoplasm)
   Genes: SCO6968

4454. fatty-acid-CoA ligase (dodecanoate) (No12)
   2.7612e-06 prot_Q9K4I1 + pmet_FACOAL120 → AMP + Dodecanoyl-CoA (n-C12:0CoA) + Diphosphate  (cytoplasm)
   Genes: SCO7244

4455. fatty-acid-CoA ligase (dodecanoate) (No13)
   0.0095785 prot_Q9L0U1 + pmet_FACOAL120 → AMP + Dodecanoyl-CoA (n-C12:0CoA) + Diphosphate  (cytoplasm)
   Genes: SCO4503

4456. fatty-acid-CoA ligase (dodecanoate) (No14)
   0.0095785 prot_Q9X7Y5 + pmet_FACOAL120 → AMP + Dodecanoyl-CoA (n-C12:0CoA) + Diphosphate  (cytoplasm)
   Genes: SCO6790

4457. enoyl-[acyl-carrier-protein] reductase (NADPH) (n-C12:0) (No1)
   H+ + NADPH + trans-Dodec-2-enoyl-[acyl-carrier protein] + 3.0481e-06 prot_Q9S275 → Dodecanoyl-ACP (n-C12:0ACP) (redQ) + NADP+  (cytoplasm)
   Genes: SCO1814

4458. 3-oxoacyl-[acyl-carrier-protein] reductase (n-C12:0) (reversible) (arm)
   (R)-3-Hydroxydodecanoyl-[acyl-carrier protein] + NADP+ → pmet_REDS19_REV  (cytoplasm)
   Genes: SCO0330 or SCO1345 or SCO1346 or SCO1815 or SCO1831 or SCO3502 or SCO4501 or SCO4681 or SCO6264 or SCO7266

4459. 3-oxoacyl-[acyl-carrier-protein] reductase (n-C12:0) (reversible) (No1)
   3.9683e-05 prot_Q9RK49 + pmet_REDS19_REV → 3-Oxododecanoyl-[acyl-carrier protein] + H+ + NADPH  (cytoplasm)
   Genes: SCO0330

4460. 3-oxoacyl-[acyl-carrier-protein] reductase (n-C12:0) (reversible) (No2)
   3.9683e-05 prot_Q9K3Y8 + pmet_REDS19_REV → 3-Oxododecanoyl-[acyl-carrier protein] + H+ + NADPH  (cytoplasm)
   Genes: SCO1345

4461. 3-oxoacyl-[acyl-carrier-protein] reductase (n-C12:0) (reversible) (No3)
   3.9683e-05 prot_Q9K3Y7 + pmet_REDS19_REV → 3-Oxododecanoyl-[acyl-carrier protein] + H+ + NADPH  (cytoplasm)
   Genes: SCO1346

4462. 3-oxoacyl-[acyl-carrier-protein] reductase (n-C12:0) (reversible) (No4)
   3.9683e-05 prot_Q9S274 + pmet_REDS19_REV → 3-Oxododecanoyl-[acyl-carrier protein] + H+ + NADPH  (cytoplasm)
   Genes: SCO1815

4463. 3-oxoacyl-[acyl-carrier-protein] reductase (n-C12:0) (reversible) (No5)
   3.9683e-05 prot_Q9RJ37 + pmet_REDS19_REV → 3-Oxododecanoyl-[acyl-carrier protein] + H+ + NADPH  (cytoplasm)
   Genes: SCO1831

4464. 3-oxoacyl-[acyl-carrier-protein] reductase (n-C12:0) (reversible) (No6)
   3.9683e-05 prot_Q9X858 + pmet_REDS19_REV → 3-Oxododecanoyl-[acyl-carrier protein] + H+ + NADPH  (cytoplasm)
   Genes: SCO3502

4465. 3-oxoacyl-[acyl-carrier-protein] reductase (n-C12:0) (reversible) (No7)
   3.9683e-05 prot_Q9L0U3 + pmet_REDS19_REV → 3-Oxododecanoyl-[acyl-carrier protein] + H+ + NADPH  (cytoplasm)
   Genes: SCO4501

4466. 3-oxoacyl-[acyl-carrier-protein] reductase (n-C12:0) (reversible) (No8)
   3.9683e-05 prot_Q9L0G1 + pmet_REDS19_REV → 3-Oxododecanoyl-[acyl-carrier protein] + H+ + NADPH  (cytoplasm)
   Genes: SCO4681

4467. 3-oxoacyl-[acyl-carrier-protein] reductase (n-C12:0) (reversible) (No9)
   3.9683e-05 prot_Q9RKS8 + pmet_REDS19_REV → 3-Oxododecanoyl-[acyl-carrier protein] + H+ + NADPH  (cytoplasm)
   Genes: SCO6264

4468. 3-oxoacyl-[acyl-carrier-protein] reductase (n-C12:0) (reversible) (No10)
   3.9683e-05 prot_Q9X7T4 + pmet_REDS19_REV → 3-Oxododecanoyl-[acyl-carrier protein] + H+ + NADPH  (cytoplasm)
   Genes: SCO7266

4469. 3-oxoacyl-[acyl-carrier-protein] reductase (n-C12:0) (No2)
   3.9683e-05 prot_Q9K3Y8 + pmet_REDS19 → (R)-3-Hydroxydodecanoyl-[acyl-carrier protein] + NADP+  (cytoplasm)
   Genes: SCO1345

4470. 3-oxoacyl-[acyl-carrier-protein] reductase (n-C12:0) (No3)
   3.9683e-05 prot_Q9K3Y7 + pmet_REDS19 → (R)-3-Hydroxydodecanoyl-[acyl-carrier protein] + NADP+  (cytoplasm)
   Genes: SCO1346

4471. 3-oxoacyl-[acyl-carrier-protein] reductase (n-C12:0) (No4)
   3.9683e-05 prot_Q9S274 + pmet_REDS19 → (R)-3-Hydroxydodecanoyl-[acyl-carrier protein] + NADP+  (cytoplasm)
   Genes: SCO1815

4472. 3-oxoacyl-[acyl-carrier-protein] reductase (n-C12:0) (No5)
   3.9683e-05 prot_Q9RJ37 + pmet_REDS19 → (R)-3-Hydroxydodecanoyl-[acyl-carrier protein] + NADP+  (cytoplasm)
   Genes: SCO1831

4473. 3-oxoacyl-[acyl-carrier-protein] reductase (n-C12:0) (No6)
   3.9683e-05 prot_Q9X858 + pmet_REDS19 → (R)-3-Hydroxydodecanoyl-[acyl-carrier protein] + NADP+  (cytoplasm)
   Genes: SCO3502

4474. 3-oxoacyl-[acyl-carrier-protein] reductase (n-C12:0) (No7)
   3.9683e-05 prot_Q9L0U3 + pmet_REDS19 → (R)-3-Hydroxydodecanoyl-[acyl-carrier protein] + NADP+  (cytoplasm)
   Genes: SCO4501

4475. 3-oxoacyl-[acyl-carrier-protein] reductase (n-C12:0) (No8)
   3.9683e-05 prot_Q9L0G1 + pmet_REDS19 → (R)-3-Hydroxydodecanoyl-[acyl-carrier protein] + NADP+  (cytoplasm)
   Genes: SCO4681

4476. 3-oxoacyl-[acyl-carrier-protein] reductase (n-C12:0) (No9)
   3.9683e-05 prot_Q9RKS8 + pmet_REDS19 → (R)-3-Hydroxydodecanoyl-[acyl-carrier protein] + NADP+  (cytoplasm)
   Genes: SCO6264

4477. 3-oxoacyl-[acyl-carrier-protein] reductase (n-C12:0) (No10)
   3.9683e-05 prot_Q9X7T4 + pmet_REDS19 → (R)-3-Hydroxydodecanoyl-[acyl-carrier protein] + NADP+  (cytoplasm)
   Genes: SCO7266

4478. enoyl-[acyl-carrier-protein] reductase (NADPH) (n-C10:0) (No1)
   H+ + NADPH + trans-Dec-2-enoyl-[acyl-carrier protein] + 3.0481e-06 prot_Q9S275 → Decanoyl-ACP (n-C10:0ACP) + NADP+  (cytoplasm)
   Genes: SCO1814

4479. 3-oxoacyl-[acyl-carrier-protein] reductase (n-C10:0) (reversible) (arm)
   (R)-3-Hydroxydecanoyl-[acyl-carrier protein] + NADP+ → pmet_REDS15_REV  (cytoplasm)
   Genes: SCO0330 or SCO1345 or SCO1346 or SCO1815 or SCO1831 or SCO3502 or SCO4501 or SCO4681 or SCO6264 or SCO7266

4480. 3-oxoacyl-[acyl-carrier-protein] reductase (n-C10:0) (reversible) (No1)
   3.9683e-05 prot_Q9RK49 + pmet_REDS15_REV → 3-Oxodecanoyl-[acyl-carrier protein] + H+ + NADPH  (cytoplasm)
   Genes: SCO0330

4481. 3-oxoacyl-[acyl-carrier-protein] reductase (n-C10:0) (reversible) (No2)
   3.9683e-05 prot_Q9K3Y8 + pmet_REDS15_REV → 3-Oxodecanoyl-[acyl-carrier protein] + H+ + NADPH  (cytoplasm)
   Genes: SCO1345

4482. 3-oxoacyl-[acyl-carrier-protein] reductase (n-C10:0) (reversible) (No3)
   3.9683e-05 prot_Q9K3Y7 + pmet_REDS15_REV → 3-Oxodecanoyl-[acyl-carrier protein] + H+ + NADPH  (cytoplasm)
   Genes: SCO1346

4483. 3-oxoacyl-[acyl-carrier-protein] reductase (n-C10:0) (reversible) (No4)
   3.9683e-05 prot_Q9S274 + pmet_REDS15_REV → 3-Oxodecanoyl-[acyl-carrier protein] + H+ + NADPH  (cytoplasm)
   Genes: SCO1815

4484. 3-oxoacyl-[acyl-carrier-protein] reductase (n-C10:0) (reversible) (No5)
   3.9683e-05 prot_Q9RJ37 + pmet_REDS15_REV → 3-Oxodecanoyl-[acyl-carrier protein] + H+ + NADPH  (cytoplasm)
   Genes: SCO1831

4485. 3-oxoacyl-[acyl-carrier-protein] reductase (n-C10:0) (reversible) (No6)
   3.9683e-05 prot_Q9X858 + pmet_REDS15_REV → 3-Oxodecanoyl-[acyl-carrier protein] + H+ + NADPH  (cytoplasm)
   Genes: SCO3502

4486. 3-oxoacyl-[acyl-carrier-protein] reductase (n-C10:0) (reversible) (No7)
   3.9683e-05 prot_Q9L0U3 + pmet_REDS15_REV → 3-Oxodecanoyl-[acyl-carrier protein] + H+ + NADPH  (cytoplasm)
   Genes: SCO4501

4487. 3-oxoacyl-[acyl-carrier-protein] reductase (n-C10:0) (reversible) (No8)
   3.9683e-05 prot_Q9L0G1 + pmet_REDS15_REV → 3-Oxodecanoyl-[acyl-carrier protein] + H+ + NADPH  (cytoplasm)
   Genes: SCO4681

4488. 3-oxoacyl-[acyl-carrier-protein] reductase (n-C10:0) (reversible) (No9)
   3.9683e-05 prot_Q9RKS8 + pmet_REDS15_REV → 3-Oxodecanoyl-[acyl-carrier protein] + H+ + NADPH  (cytoplasm)
   Genes: SCO6264

4489. 3-oxoacyl-[acyl-carrier-protein] reductase (n-C10:0) (reversible) (No10)
   3.9683e-05 prot_Q9X7T4 + pmet_REDS15_REV → 3-Oxodecanoyl-[acyl-carrier protein] + H+ + NADPH  (cytoplasm)
   Genes: SCO7266

4490. 3-oxoacyl-[acyl-carrier-protein] reductase (n-C10:0) (No2)
   3.9683e-05 prot_Q9K3Y8 + pmet_REDS15 → (R)-3-Hydroxydecanoyl-[acyl-carrier protein] + NADP+  (cytoplasm)
   Genes: SCO1345

4491. 3-oxoacyl-[acyl-carrier-protein] reductase (n-C10:0) (No3)
   3.9683e-05 prot_Q9K3Y7 + pmet_REDS15 → (R)-3-Hydroxydecanoyl-[acyl-carrier protein] + NADP+  (cytoplasm)
   Genes: SCO1346

4492. 3-oxoacyl-[acyl-carrier-protein] reductase (n-C10:0) (No4)
   3.9683e-05 prot_Q9S274 + pmet_REDS15 → (R)-3-Hydroxydecanoyl-[acyl-carrier protein] + NADP+  (cytoplasm)
   Genes: SCO1815

4493. 3-oxoacyl-[acyl-carrier-protein] reductase (n-C10:0) (No5)
   3.9683e-05 prot_Q9RJ37 + pmet_REDS15 → (R)-3-Hydroxydecanoyl-[acyl-carrier protein] + NADP+  (cytoplasm)
   Genes: SCO1831

4494. 3-oxoacyl-[acyl-carrier-protein] reductase (n-C10:0) (No6)
   3.9683e-05 prot_Q9X858 + pmet_REDS15 → (R)-3-Hydroxydecanoyl-[acyl-carrier protein] + NADP+  (cytoplasm)
   Genes: SCO3502

4495. 3-oxoacyl-[acyl-carrier-protein] reductase (n-C10:0) (No7)
   3.9683e-05 prot_Q9L0U3 + pmet_REDS15 → (R)-3-Hydroxydecanoyl-[acyl-carrier protein] + NADP+  (cytoplasm)
   Genes: SCO4501

4496. 3-oxoacyl-[acyl-carrier-protein] reductase (n-C10:0) (No8)
   3.9683e-05 prot_Q9L0G1 + pmet_REDS15 → (R)-3-Hydroxydecanoyl-[acyl-carrier protein] + NADP+  (cytoplasm)
   Genes: SCO4681

4497. 3-oxoacyl-[acyl-carrier-protein] reductase (n-C10:0) (No9)
   3.9683e-05 prot_Q9RKS8 + pmet_REDS15 → (R)-3-Hydroxydecanoyl-[acyl-carrier protein] + NADP+  (cytoplasm)
   Genes: SCO6264

4498. 3-oxoacyl-[acyl-carrier-protein] reductase (n-C10:0) (No10)
   3.9683e-05 prot_Q9X7T4 + pmet_REDS15 → (R)-3-Hydroxydecanoyl-[acyl-carrier protein] + NADP+  (cytoplasm)
   Genes: SCO7266

4499. enoyl-[acyl-carrier-protein] reductase (NADPH) (n-C8:0) (No1)
   H+ + NADPH + trans-Oct-2-enoyl-[acyl-carrier protein] + 3.0481e-06 prot_Q9S275 → NADP+ + Octanoyl-ACP (n-C8:0ACP)  (cytoplasm)
   Genes: SCO1814

4500. 3-oxoacyl-[acyl-carrier-protein] reductase (n-C8:0) (reversible) (arm)
   (R)-3-Hydroxyoctanoyl-[acyl-carrier protein] + NADP+ → pmet_REDS11_REV  (cytoplasm)
   Genes: SCO0330 or SCO1345 or SCO1346 or SCO1815 or SCO1831 or SCO3502 or SCO4501 or SCO4681 or SCO6264 or SCO7266

4501. 3-oxoacyl-[acyl-carrier-protein] reductase (n-C8:0) (reversible) (No1)
   3.9683e-05 prot_Q9RK49 + pmet_REDS11_REV → 3-Oxooctanoyl-[acyl-carrier protein] + H+ + NADPH  (cytoplasm)
   Genes: SCO0330

4502. 3-oxoacyl-[acyl-carrier-protein] reductase (n-C8:0) (reversible) (No2)
   3.9683e-05 prot_Q9K3Y8 + pmet_REDS11_REV → 3-Oxooctanoyl-[acyl-carrier protein] + H+ + NADPH  (cytoplasm)
   Genes: SCO1345

4503. 3-oxoacyl-[acyl-carrier-protein] reductase (n-C8:0) (reversible) (No3)
   3.9683e-05 prot_Q9K3Y7 + pmet_REDS11_REV → 3-Oxooctanoyl-[acyl-carrier protein] + H+ + NADPH  (cytoplasm)
   Genes: SCO1346

4504. 3-oxoacyl-[acyl-carrier-protein] reductase (n-C8:0) (reversible) (No4)
   3.9683e-05 prot_Q9S274 + pmet_REDS11_REV → 3-Oxooctanoyl-[acyl-carrier protein] + H+ + NADPH  (cytoplasm)
   Genes: SCO1815

4505. 3-oxoacyl-[acyl-carrier-protein] reductase (n-C8:0) (reversible) (No5)
   3.9683e-05 prot_Q9RJ37 + pmet_REDS11_REV → 3-Oxooctanoyl-[acyl-carrier protein] + H+ + NADPH  (cytoplasm)
   Genes: SCO1831